Alanine and aspartate metabolism in Escherichia coli KTE73
Subsystem of AGORA2 Escherichia coli KTE73, a genome-scale metabolic model of Escherichia coli KTE73, version 2.01. It holds 12 reactions and 17 genes.

1. Alanine Racemase (ALAR), EC 5.1.1.1
   L-alanine <-> D-alanine  (cytosol)
   Genes: 1182680.3.1306.peg or 1182680.3.4479.peg

2. D-alanine--D-alanine ligase (EC 6.3.2.4) (ALAALA)
   2 D-alanine + ATP -> ADP + D-Alanyl-D-alanine + H+ + phosphate  (cytosol)

3. D-Amino acid dehydrogenase (DAAD), EC 1.4.99.1
   D-alanine + FAD + H2O -> FADH2 + Ammonium + Pyruvate  (cytosol)
   Genes: WP_001266908.1 or A1UI_RS08725

4. N-Acetyl-L-Aspartate Amidohydrolase (NACASPAH), EC 3.5.1.15
   N-acetyl-L-aspartate(2-) + H2O -> Acetate + L-aspartate  (cytosol)
   Genes: A1UI_RS05800

5. Argininosuccinate Synthase (ARGSS), EC 6.3.4.5
   L-aspartate + ATP + L-citrulline -> AMP + N(omega)-(L-Arginino)succinate + H+ + Diphosphate  (cytosol)
   Genes: 1182680.3.3496_23.peg

6. Argininosuccinate Lyase (ARGSL), EC 4.3.2.1
   N(omega)-(L-Arginino)succinate <-> L-arginine + Fumarate  (cytosol)
   Genes: 1182680.3.1263_25.peg or 1182680.3.4331_26.peg

7. Asparagine Synthase (Glutamine-Hydrolysing) (ASNS1), EC 6.3.5.4
   L-aspartate + ATP + L-glutamine + H2O -> AMP + L-asparagine + L-glutamate + H+ + Diphosphate  (cytosol)
   Genes: 1182680.3.706_11.peg

8. L Aspartate ammonia ligase ADP forming (ASPNH4L)
   L-aspartate + ATP + Ammonium <-> ADP + L-asparagine + H+ + phosphate  (cytosol)
   Genes: A1UI_RS22405

9. L-Asparagine Amidohydrolase / Cyanoamino Acid Metabolism / Nitrogen Metabolism Ec:3.5.1.1 Ec:3.5.1.38 (r0127)
   L-asparagine + H2O -> L-aspartate + Ammonium  (cytosol)
   Genes: 1182680.3.1959_16.peg or 1182680.3.3197_15.peg

10. asparagine synthetase (ASNS2), EC 6.3.1.1
   L-aspartate + ATP + Ammonium -> AMP + L-asparagine + H+ + Diphosphate  (cytosol)
   Genes: 1182680.3.4119.peg

11. L-aspartase (ASPT), EC 4.3.1.1
   L-aspartate -> Fumarate + Ammonium  (cytosol)
   Genes: WP_000069437.1 or A1UI_RS16320

12. Aspartate Transaminase (ASPTA), EC 2.6.1.1
   2-Oxoglutarate + L-aspartate <-> L-glutamate + Oxaloacetate  (cytosol)
   Genes: 1182680.3.1006.peg or 1182680.3.4754.peg